Inositol phosphate metabolism in Odoribacter splanchnicus
Subsystem of 28118.6 (emmamglass/Bacterial_Pathogens_GENRE_Database), a genome-scale metabolic model of Odoribacter splanchnicus. It holds 6 reactions and 4 genes.
The model file names no subsystems; reactions are grouped by the subsystem or pathway that their identifiers have in BiGG, VMH, KEGG or MetaCyc, so a group may be only a fragment of its pathway.
The model names genes by KEGG entries, such as osp:Odosp_0598. These are probably homologs, not this organism's own genes.

- Inositol 4-phosphate + H2O → Phosphate + L-Inositol in the cytosol. 1D-myo-Inositol 4-phosphate phosphohydrolase (EC 3.1.3.25), encoded by osp:Odosp_0598.
- L-Inositol + CDP-diacylglycerol ⇌ 1-Phosphatidyl-myo-inositol + CMP + H+ in the cytosol. CDPdiacylglycerol:myo-inositol 3-phosphatidyltransferase (EC 2.7.8.11), no gene assigned.
- H2O + 1-Phosphatidyl-myo-inositol ⇌ H+ + Inositol 1-phosphate + 1,2-Diacyl-sn-glycerol in the cytosol. 1-Phosphatidyl-D-myo-inositol inositolphosphohydrolase (EC 3.1.4.3, 4.6.1.13), no gene assigned.
- Inositol 1-phosphate + H2O → L-Inositol + Phosphate in the cytosol. 1D-myo-Inositol 1-phosphate phosphohydrolase (EC 3.1.3.25), encoded by osp:Odosp_0598.
- (+)-chiro-inositol + NAD ⇌ (2R,3R,4S,5S,6R)-2,3,4,5,6-pentahydroxycyclohexanone + NADH + H+ in the cytosol. D-Chiro-Inositol:Nad+ Oxidoreductase (EC 1.1.1.18, 1.1.1.369), encoded by pet:PEIBARAKI_5941 or bfa:Bfae_00380.
- scyllo-Inositol + NADP ⇌ NADPH + H+ + 2-Inosose in the cytosol. scyllo-inositol:NADP+ oxidoreductase (EC 1.1.1.-, 1.1.1.371), encoded by osp:Odosp_2769.

Genes: osp:Odosp_0598, pet:PEIBARAKI_5941, bfa:Bfae_00380, osp:Odosp_2769